Nucleotide interconversion in Clostridioides difficile ATCC 9689
Subsystem of AGORA2 Clostridioides difficile ATCC 9689, a genome-scale metabolic model of Clostridioides difficile ATCC 9689, version 2.01. It holds 62 reactions and 54 genes.

- 2,3-cyclic UMP(1-) + H2O => 3-UMP(2-) + H+ in the cytosol. 2,3-Cyclic UMP 3-nucleotidohydrolase (EC 3.1.4.16), encoded by M018_RS0111325 or M018_RS0116335 or M018_RS0116330.
- 2,3-Cyclic CMP + H2O => 3-cmp + H+ in the cytosol. 2,3-Cyclic CMP 3-nucleotidohydrolase (EC 3.1.4.16), encoded by M018_RS0116330 or M018_RS0116335 or M018_RS0111325.
- 2,3-Cyclic AMP + H2O => 3-AMP(2-) + H+ in the cytosol. 2,3-Cyclic AMP 3-nucleotidohydrolase (EC 3.1.4.16), encoded by M018_RS0116330 or M018_RS0116335 or M018_RS0111325.
- 2,3-Cyclic GMP + H2O => 3-GMP + H+ in the cytosol. 2,3-Cyclic GMP 3-nucleotidohydrolase (EC 3.1.4.16), encoded by M018_RS0116335 or M018_RS0111325 or M018_RS0116330.
- AMP + ATP <=> 2 ADP in the cytosol. Adenylate Kinase (EC 2.7.4.3), encoded by 1121308.3.290_17.peg.
- AMP + dTTP <=> ADP + dTDP in the cytosol. adenylate kinase (dTTP), encoded by 1121308.3.290_17.peg.
- AMP + triphosphate(5-) <=> ADP + Diphosphate in the cytosol. adenylate kinase (Inorganic triphosphate) (EC 2.7.4.3), encoded by KNZ77_RS00770 [WP_009887904.1] or M018_RS0115505.
- AMP + GTP <=> ADP + GDP in the cytosol. Adentylate Kinase (GTP) (EC 2.7.4.10, 2.7.4.4), encoded by 1121308.3.290_17.peg.
- ADPribose + H2O => AMP + 2 H+ + alpha-D-Ribose 5-phosphate in the cytosol. ADPribose Diphosphatase (EC 3.6.1.13), encoded by M018_RS0106685 or M018_RS0107800 or KNZ77_RS05965 [WP_003428379.1] or WP_009895475.1 or M018_RS0119110.
- AMP + H2O + H+ => IMP + Ammonium in the cytosol. Adenosine Monophosphate Deaminase (EC 3.5.4.17, 3.5.4.6), encoded by KNZ77_RS14065 [WP_003436788.1].
- L-aspartate + GTP + IMP => N6-(1,2-Dicarboxyethyl)-AMP + GDP + 2 H+ + phosphate in the cytosol. Adenylosuccinate Synthase (EC 6.3.4.4), encoded by 1121308.3.992.peg.
- H2O + IMP + NAD+ => H+ + NADH + Xanthosine 5-phosphate in the cytosol. IMP Dehydrogenase (EC 1.1.1.205), encoded by 1121308.3.1661_19.peg.
- ATP + L-glutamine + H2O + Xanthosine 5-phosphate => AMP + L-glutamate + GMP + 2 H+ + Diphosphate in the cytosol. GMP Synthase (EC 6.3.5.2), encoded by 1121308.3.3520_17.peg.
- ATP + GMP <=> ADP + GDP in the cytosol. Guanylate Kinase (GMP:ATP) (EC 2.7.4.8), encoded by (M018_RS0102675 or WP_003431170.1 or WP_009895085.1 or M018_RS0114150) or (M018_RS0114150 or M018_RS0102675 or WP_003431170.1 or WP_009895085.1).
- dATP + GMP <=> dADP + GDP in the cytosol. guanylate kinase (GMPdATP) (EC 2.7.4.8), encoded by M018_RS0114150 or M018_RS0102675 or WP_003431170.1 or WP_009895085.1.
- AMP + dATP <=> ADP + dADP in the cytosol. adenylate kinase (dATP), encoded by 1121308.3.290_17.peg.
- ATP + dAMP(2-) <=> ADP + dADP in the cytosol. ATP:AMP Phosphotransferase Ec:2.7.4.11, encoded by M018_RS0115505 or KNZ77_RS00770 [WP_009887904.1].
- GMP + H2O => Guanosine + phosphate in the cytosol. 5-Nucleotidase (GMP) (EC 3.1.3.5), encoded by M018_RS0102405.
- Guanosine + H2O => Guanine + D-ribose in the cytosol. Guanosine ribohydrolase (EC 3.2.2.1), encoded by WP_009896825.1.
- Guanosine + H2O + H+ <=> Ammonium + xanthosine in the cytosol. Guanosine Aminohydrolase (EC 3.5.4.15), encoded by M018_RS0109060.
- phosphate + xanthosine <=> alpha-D-Ribose 1-phosphate + Xanthine in the cytosol. Purine-Nucleoside Phosphorylase (Xanthosine) (EC 2.4.2.-, 2.4.2.1), encoded by M018_RS0107820 or KNZ77_RS05985 [WP_009888977.1].
- Adenosine + phosphate <=> Adenine + alpha-D-Ribose 1-phosphate in the cytosol. Purine-Nucleoside Phosphorylase (Adenosine) (EC 2.4.2.1), encoded by M018_RS0107820 or KNZ77_RS05985 [WP_009888977.1].
- Adenine + H2O + H+ => Hypoxanthine + Ammonium in the cytosol. adenine deaminase (EC 3.5.4.2), encoded by M018_RS0106215 or WP_009897022.1.
- H2O + Hypoxanthine + NAD+ => H+ + NADH + Xanthine in the cytosol. hypoxanthine dehydrogenase (EC 1.17.1.4), encoded by (M018_RS0100020 or M018_RS0115335) or (M018_RS0105130 or M018_RS0105100) or (M018_RS0115335 or M018_RS0105095 or M018_RS0100025).
- H2O + Hypoxanthine + O2 => Hydrogen peroxide + Xanthine in the cytosol. Hypoxanthine:Oxygen Oxidoreductase (EC 1.17.3.2), encoded by WP_018112632.1.
- H2O + xanthosine => D-ribose + Xanthine in the cytosol. Xanthosine hydrolase (EC 3.2.2.8), encoded by WP_009896825.1.
- H2O + Xanthosine 5-phosphate => phosphate + xanthosine in the cytosol. 5-Nucleotidase (XMP) (EC 3.1.3.5), encoded by M018_RS0102405.
- H2O + adenosine 3,5-bismonophosphate(4-) => AMP + phosphate in the cytosol. 3, 5-Bisphosphate Nucleotidase (EC 3.1.3.7, 3.1.3.97), no gene assigned.
- ATP + Ammonium + UTP => ADP + CTP + 2 H+ + phosphate in the cytosol. CTP Synthase (NH3) (EC 6.3.4.2), encoded by M018_RS0106395 or WP_009896935.1.
- AMP + CTP <=> ADP + CDP in the cytosol. adenylate kinase (CTP), encoded by 1121308.3.290_17.peg.
- ATP + CMP <=> ADP + CDP in the cytosol. Cytidylate Kinase (CMP) (EC 2.7.4.14, 2.7.4.25), encoded by M018_RS0106235 or WP_009897018.1 or M018_RS0105315.
- CDP + Reduced thioredoxin => dCDP + H2O + Oxidized thioredoxin in the cytosol. Ribonucleoside-Diphosphate Reductase (CDP) (EC 1.17.4.1), encoded by unknown gene and M018_RS0103980 and M018_RS0103985.
- AMP + dCTP <=> ADP + dCDP in the cytosol. adenylate kinase (dCTP), encoded by 1121308.3.290_17.peg.
- ATP + dCMP <=> ADP + dCDP in the cytosol. Cytidylate Kinase (dCMP) (EC 2.7.4.13, 2.7.4.14, 2.7.4.25), encoded by M018_RS0105315 or WP_009897018.1 or M018_RS0106235.
- CTP + Reduced thioredoxin => dCTP + H2O + Oxidized thioredoxin in the cytosol. ribonucleoside-triphosphate reductase (CTP) (EC 1.17.4.2), encoded by (M018_RS0115840 or M018_RS0113870) or WP_018112632.1.
- ATP + Cytidine => ADP + CMP + H+ in the cytosol. ATPcytidine 5-Phosphotransferase (EC 2.7.1.213, 2.7.1.48), encoded by KNZ77_RS03080 [WP_003436982.1] or M018_RS0112935.
- Cytidine + GTP => CMP + GDP + H+ in the cytosol. cytidine kinase (GTP) (EC 2.7.1.213, 2.7.1.48), encoded by M018_RS0112935 or KNZ77_RS03080 [WP_003436982.1].
- Cytidine + ITP(3-) => CMP + H+ + IDP(3-) in the cytosol. ITPcytidine 5-phosphotransferase (EC 2.7.4.14), encoded by WP_009897018.1 or M018_RS0106235 or M018_RS0105315.
- Cytidine + UTP => CMP + H+ + UDP in the cytosol. UTPcytidine 5-phosphotransferase (EC 2.7.1.48), encoded by KNZ77_RS03080 [WP_003436982.1] or M018_RS0112935.
- ATP + dGMP <=> ADP + dGDP in the cytosol. Deoxyguanylate Kinase (dGMP:ATP) (EC 2.7.4.12, 2.7.4.13, 2.7.4.8), encoded by (M018_RS0114150 or WP_009895085.1 or M018_RS0102675 or WP_003431170.1) or (M018_RS0114150 or WP_009895085.1 or M018_RS0102675 or WP_003431170.1).
- AMP + dGTP <=> ADP + dGDP in the cytosol. adenylate kinase (dGTP), encoded by 1121308.3.290_17.peg.
- Deoxyuridine + phosphate <=> 2-Deoxy-D-ribose 1-phosphate + uracil in the cytosol. Deoxyuridine Phosphorylase (EC 2.4.2.1, 2.4.2.2, 2.4.2.3, 2.4.2.4), encoded by M018_RS0107820 or (KNZ77_RS05990 [WP_009896135.1] or M018_RS0107825) or KNZ77_RS05985 [WP_009888977.1].
- H2O + Inosine => Hypoxanthine + D-ribose in the cytosol. Inosine hydrolase (EC 3.2.2.8), encoded by WP_009896825.1.
- ATP + Nucleoside phosphate <=> ADP + Nucleoside diphosphate in the cytosol. ATP:nucleoside-phosphate phosphotransferase, encoded by M018_RS0114150 or WP_009895085.1 or M018_RS0102675 or WP_003431170.1.
- dAMP(2-) + H2O => 2-deoxyadenosine + phosphate in the cytosol. 5-Nucleotidase (dAMP) (EC 3.1.3.5, 3.1.3.89), encoded by M018_RS0102405.
- 2-deoxyadenosine + H2O + H+ => Deoxyinosine + Ammonium in the cytosol. Deoxyadenosine Deaminase (EC 3.5.4.4), encoded by M018_RS0106790 or WP_009889699.1.
- AMP + H2O => Adenosine + phosphate in the cytosol. 5-Nucleotidase (AMP) (EC 3.1.3.5), encoded by M018_RS0102405.
- Adenosine + ATP => ADP + AMP + H+ in the cytosol. Adenosine Kinase (EC 2.7.1.20, 2.7.1.74), encoded by WP_009896070.1 or M018_RS0107340.
- dGMP + H2O => Deoxyguanosine + phosphate in the cytosol. 5-Nucleotidase (dGMP) (EC 3.1.3.5, 3.1.3.89), encoded by M018_RS0102405.
- ADP + Reduced thioredoxin => dADP + H2O + Oxidized thioredoxin in the cytosol. Ribonucleoside-Diphosphate Reductase (ADP) (EC 1.17.4.1), encoded by unknown gene and M018_RS0103985 and M018_RS0103980.
- GDP + Reduced thioredoxin => dGDP + H2O + Oxidized thioredoxin in the cytosol. Ribonucleoside-Diphosphate Reductase (GDP) (EC 1.17.4.1), encoded by M018_RS0103980 and unknown gene and M018_RS0103985.
- Reduced thioredoxin + UDP => dUDP + H2O + Oxidized thioredoxin in the cytosol. Ribonucleoside-Diphosphate Reductase (UDP) (EC 1.17.4.1), encoded by unknown gene and M018_RS0103985 and M018_RS0103980.
- AMP + dUTP <=> ADP + dUDP in the cytosol. adenylate kinase (dUTP), encoded by 1121308.3.290_17.peg.
- ATP + dUMP <=> ADP + dUDP in the cytosol. ATP:dUMP Phosphotransferase (EC 3.2.1.18), encoded by M018_RS0114150 or WP_009895085.1 or M018_RS0102675 or WP_003431170.1.
- ATP + Reduced thioredoxin => dATP + H2O + Oxidized thioredoxin in the cytosol. ribonucleoside-triphosphate reductase (ATP) (EC 1.17.4.2), encoded by (M018_RS0115840 or M018_RS0113870) or WP_018112632.1.
- GTP + Reduced thioredoxin => dGTP + H2O + Oxidized thioredoxin in the cytosol. ribonucleoside-triphosphate reductase (GTP) (EC 1.17.4.2), encoded by (M018_RS0113870 or M018_RS0115840) or WP_018112632.1.
- Reduced thioredoxin + UTP => dUTP + H2O + Oxidized thioredoxin in the cytosol. ribonucleoside-triphosphate reductase (UTP) (EC 1.17.4.2), encoded by (M018_RS0115840 or M018_RS0113870) or WP_018112632.1.
- ATP + H+ + sulfate => 5-adenylyl sulfate(2-) + Diphosphate in the cytosol. Sulfate Adenylyltransferase (EC 2.7.7.4), encoded by 1121308.3.2152_11.peg or 1121308.3.2153_4.peg.
- dUMP + 5,10-Methylenetetrahydrofolate => 7,8-Dihydrofolate + dTMP in the cytosol. Thymidylate Synthase (EC 2.1.1.45), no gene assigned.
- ATP + dTMP => ADP + dTDP in the cytosol. DTMP Kinase (EC 2.7.4.12, 2.7.4.13, 2.7.4.9), encoded by KNZ77_RS17860 [WP_009892113.1] or M018_RS0112690.
- ATP + UMP <=> ADP + UDP in the cytosol. UMP Kinase (EC 2.7.4.14, 2.7.4.22, 2.7.4.4), encoded by (M018_RS0115505 or KNZ77_RS00770 [WP_009887904.1]) or (WP_003431170.1 or M018_RS0102675 or WP_009895085.1 or M018_RS0114150).
- AMP + UTP <=> ADP + UDP in the cytosol. Uridine triphosphate:AMP phosphotransferase (EC 2.7.4.10), encoded by 1121308.3.290_17.peg.

Genes: M018_RS0111325, M018_RS0116335, M018_RS0116330, M018_RS0106215, WP_009897022.1, 1121308.3.290_17.peg, KNZ77_RS00770, M018_RS0115505, WP_009896070.1, M018_RS0107340, M018_RS0106685, M018_RS0107800, KNZ77_RS05965, WP_009895475.1, M018_RS0119110, 1121308.3.992.peg, KNZ77_RS14065, M018_RS0106395, WP_009896935.1, KNZ77_RS03080, M018_RS0112935, WP_009897018.1, M018_RS0106235, M018_RS0105315, M018_RS0106790, WP_009889699.1, M018_RS0114150, WP_009895085.1, M018_RS0102675, WP_003431170.1, KNZ77_RS17860, M018_RS0112690, M018_RS0107820, KNZ77_RS05990, M018_RS0107825, KNZ77_RS05985, 1121308.3.3520_17.peg, WP_009896825.1, M018_RS0100020, M018_RS0115335, M018_RS0105130, M018_RS0105100, M018_RS0105095, M018_RS0100025, 1121308.3.1661_19.peg, M018_RS0102405, M018_RS0103985, M018_RS0103980, M018_RS0115840, M018_RS0113870, WP_018112632.1, 1121308.3.2152_11.peg, 1121308.3.2153_4.peg, M018_RS0109060